beta-Alanine metabolism - Microbacterium sp. CGR1
KEGG pathway mim00410
Organism: Microbacterium sp. CGR1 (Prokaryotes > Bacteria > Actinomycetota > Microbacterium)
The steps and any description are KEGG's general ones. This genome's genes are matched to them by orthology.
Class: Metabolism > Metabolism of other amino acids

Reactions
Propanoyl-CoA <=> Propenoyl-CoA. Propanoyl-CoA + Oxygen <=> Propenoyl-CoA + Hydrogen peroxide (R12356, EC 1.3.3.6). Catalysed by acyl-CoA oxidase: AKG07_15240.
Propenoyl-CoA <=> 3-Hydroxypropionyl-CoA. 3-Hydroxypropionyl-CoA <=> Propenoyl-CoA + H2O (R03045, EC 4.2.1.17). Catalysed by enoyl-CoA hydratase: AKG07_10590.
3-Oxopropanoate => Acetyl-CoA. 3-Oxopropanoate + CoA + NAD+ <=> Acetyl-CoA + CO2 + NADH + H+ (R00705, EC 1.2.1.18, 1.2.1.27). Catalysed by malonate-semialdehyde dehydrogenase (acetylating) / methylmalonate-semialdehyde dehydrogenase: AKG07_10410, AKG07_10605.
3-Oxopropanoate => Acetyl-CoA. 3-Oxopropanoate + CoA + NADP+ <=> Acetyl-CoA + CO2 + NADPH + H+ (R00706, EC 1.2.1.18). Catalysed by malonate-semialdehyde dehydrogenase (acetylating) / methylmalonate-semialdehyde dehydrogenase: AKG07_10410, AKG07_10605.
beta-Alanine <=> 3-Oxopropanoate. beta-Alanine + 2-Oxoglutarate <=> 3-Oxopropanoate + L-Glutamate (R00908, EC 2.6.1.19, 2.6.1.55). Catalysed by 4-aminobutyrate aminotransferase / (S)-3-amino-2-methylpropionate transaminase / 5-aminovalerate transaminase: AKG07_08375; taurine---2-oxoglutarate transaminase: AKG07_10415.
beta-Alanine => Pantothenate. ATP + (R)-Pantoate + beta-Alanine <=> AMP + Diphosphate + Pantothenate (R02473, EC 6.3.2.1). Catalysed by pantoate--beta-alanine ligase: AKG07_13830.
Spermine => Spermidine + 3-Aminopropanal. Spermine + Oxygen + H2O <=> Spermidine + 3-Aminopropanal + Hydrogen peroxide (R09076, EC 1.5.3.17). Catalysed by polyamine oxidase: AKG07_02330.
3-Aminopropanal => beta-Alanine. 3-Aminopropanal + NAD+ + H2O <=> beta-Alanine + NADH + H+ (R00904, EC 1.2.1.3). Catalysed by aldehyde dehydrogenase (NAD+): AKG07_05785.
4-Aminobutyraldehyde => 4-Aminobutanoate. 4-Aminobutyraldehyde + NAD+ + H2O <=> 4-Aminobutanoate + NADH + H+ (R02549, EC 1.2.1.3). Catalysed by aldehyde dehydrogenase (NAD+): AKG07_05785.
1,3-Diaminopropane => 3-Aminopropanal. 1,3-Diaminopropane + Oxygen + H2O <=> 3-Aminopropanal + Ammonia + Hydrogen peroxide (R03139, EC 1.4.3.21). Catalysed by primary-amine oxidase: AKG07_00430.
Spermidine => 3-Aminopropanal. Spermidine + Oxygen + H2O <=> Putrescine + 3-Aminopropanal + Hydrogen peroxide (R09077, EC 1.5.3.17). Catalysed by polyamine oxidase: AKG07_02330.
